One subsystem of AGORA2 Comamonas testosteroni NBRC 100989, a genome-scale metabolic model of Comamonas testosteroni NBRC 100989, version 2.01: 8 reactions and 11 genes.

1. (5-Glutamyl)-peptide:amino-acid 5-glutamyltransferase, EC 2.3.2.2
   L-3-Cyanoalanine + L-glutamate + H+ <=> gamma-Glutamyl-beta-cyanoalanine + H2O  (cytosol)
   Genes: COMTE_RS17180 or COMTE_RS12530 or COMTE_RS05775

2. (5-Glutamyl)-peptide:amino-acid 5-glutamyltransferase, EC 2.3.2.2
   L-3-Cyanoalanine + L-glutamate + 2 H+ => gamma-Glutamyl-3-aminopropiononitrile + CO2 + H2O  (cytosol)
   Genes: COMTE_RS17180 or COMTE_RS12530 or COMTE_RS05775

3. Alanyl Aminopeptidase (Cys-Gly), EC 3.4.11.1, 3.4.11.2, 3.4.11.23, 3.4.13.-, 3.4.13.18
   L-cysteinylglycine + H2O => L-cysteine + Glycine  (cytosol)
   Genes: (COMTE_RS15835 or COMTE_RS09560) or COMTE_RS06665 or COMTE_RS04110

4. Gamma-Glutamylcysteine Synthetase, EC 6.3.2.2
   ATP + L-cysteine + L-glutamate => ADP + gamma-L-Glutamyl-L-cysteine + H+ + phosphate  (cytosol)
   Genes: COMTE_RS18860

5. Glutathione Synthetase, EC 6.3.2.3
   ATP + gamma-L-Glutamyl-L-cysteine + Glycine => ADP + Reduced glutathione + H+ + phosphate  (cytosol)
   Genes: COMTE_RS24730

6. Glutathione Peroxidase, EC 1.11.1.9
   2 Reduced glutathione + Hydrogen peroxide => Oxidized glutathione + 2 H2O  (cytosol)
   Genes: COMTE_RS05875

7. glutathione disulfide reductase, EC 1.8.1.7
   2 Reduced glutathione + NADP+ <=> Oxidized glutathione + H+ + NADPH  (cytosol)
   Genes: COMTE_RS14465

8. Gamma-glutamyltransferase, EC 2.3.2.2
   L-cysteinylglycine + L-glutamate => Reduced glutathione + H2O  (cytosol)
   Genes: COMTE_RS17180 or COMTE_RS05775 or COMTE_RS12530

Subsystem: Glutathione metabolism